One subsystem of Allomuricauda_algicola (AuReMe/HoloInteract), a genome-scale metabolic model of Flagellimonas algicola: 4 reactions and 4 genes.

- H+ + adenosyl-cobinamide phosphate + GTP → adenosylcobinamide-GDP + diphosphate in the cytosol. bifunctional adenosylcobinamide kinase/adenosylcobinamide-phosphate guanylyltransferase, encoded by FGG15_RS04920.
- adenosylcobinamide-GDP + α-ribazole 5'-phosphate → GMP + adenosylcobalamin 5'-phosphate + H+ in the cytosol. adenosylcobinamide-GDP ribazoletransferase, encoded by FGG15_RS04930.
- adenosylcobalamin 5'-phosphate + H2O → phosphate + adenosylcobalamin in the cytosol. alpha-ribazole phosphatase, encoded by FGG15_RS04935.
- β-nicotinate D-ribonucleotide + 5,6-dimethylbenzimidazole → α-ribazole 5'-phosphate + nicotinate + H+ in the cytosol. nicotinate-nucleotide--dimethylbenzimidazole phosphoribosyltransferase, encoded by FGG15_RS04925.

Subsystem: superpathway of adenosylcobalamin salvage from cobinamide II